Organism: Saccharomyces cerevisiae S288C
Source: YMDB

Proteins:
Probable 1-acyl-sn-glycerol-3-phosphate acyltransferase (SLC1, YDL052C, P33333); Glycerol-3-phosphate O-acyltransferase 1 (GPT1, YBL011W, P32784); Glycerol-3-phosphate O-acyltransferase 2 (GPT2, YKR067W, P36148); Lysophospholipid acyltransferase (ALE1, YOR175C, Q08548); CDP-diacylglycerol--glycerol-3-phosphate 3-phosphatidyltransferase (PGS1, YCL004W, P25578); Phosphatidate cytidylyltransferase (CDS1, YBR029C, P38221); Cardiolipin synthase (CRD1, YDL142C, Q07560); Lipase 5 (TGL5, YOR081C, Q12043); Lipase 4 (TGL4, YKR089C, P36165); Phosphatidylglycerophosphatase GEP4, mitochondrial (GEP4, YHR100C, P38812); Taz1p (N1NWI7); Cld1p (N1P9W4); Mitochondrial distribution and morphology protein 35 (MDM35, YKL053C-A, O60200); Mitochondrial distribution and morphology protein 10 (MDM10, YAL010C, P18409); Maintenance of mitochondrial morphology protein 1 (MMM1, YLL006W, P41800); Mitochondrial distribution and morphology protein 34 (MDM34, YGL219C, P53083); Phosphatidate cytidylyltransferase, mitochondrial (TAM41, YGR046W, P53230); Protein UPS1, mitochondrial (UPS1, YLR193C, Q05776); Lysophosphatidic acid:oleoyl-CoA acyltransferase 1 (LOA1, YPR139C, Q06508); Mitochondrial distribution and morphology protein 12 (MDM12, YOL009C, Q92328)

Metabolites:
Coenzyme A; Glycerol 3-phosphate; Pyrophosphate; LPA(16:0/0:0); Cytidine triphosphate; Palmityl-CoA; Dihydroxyacetone phosphate; Cytidine monophosphate; NADPH; NADP; hexadec-2-enoyl-CoA; palmitoyl-CoA; hydron; water; phosphate; PA(16:0/16:1(9Z)); CL(10:0/12:0/14:1(9Z)/24:1(11Z)); 1-MLCL(0:0/10:0/12:0/14:1(9Z)); 2-MLCL(10:0/12:0/14:1(9Z)/0:0); CDP-DG(10:0/12:0); CDP-DG(14:1(9Z)/24:1(11Z)); PA(10:0/12:0); PGP(16:0/16:0); PG(16:0/16:0); Glycerone phosphate

Reactions of these enzymes among the pathway's metabolites:
1. PA(10:0/12:0) + Hydrogen Ion + Cytidine triphosphate => Pyrophosphate + CDP-DG(10:0/12:0); enzyme: Phosphatidate cytidylyltransferase (CDS1), Phosphatidate cytidylyltransferase, mitochondrial (TAM41)
2. CDP-DG(10:0/12:0) + Glycerol 3-phosphate => PGP(16:0/16:0) + Hydrogen Ion + Cytidine monophosphate; enzyme: CDP-diacylglycerol--glycerol-3-phosphate 3-phosphatidyltransferase (PGS1)
3. PGP(16:0/16:0) + water => phosphate + PG(16:0/16:0); enzyme: Phosphatidylglycerophosphatase GEP4, mitochondrial (GEP4)
4. PG(16:0/16:0) + CDP-DG(14:1(9Z)/24:1(11Z)) => Cytidine monophosphate + Hydrogen Ion + CL(10:0/12:0/14:1(9Z)/24:1(11Z)); enzyme: Cardiolipin synthase (CRD1)
5. CL(10:0/12:0/14:1(9Z)/24:1(11Z)) => 1-MLCL(0:0/10:0/12:0/14:1(9Z)); enzyme: Cld1p (N1P9W4)
6. 2-MLCL(10:0/12:0/14:1(9Z)/0:0) => CL(10:0/12:0/14:1(9Z)/24:1(11Z)); enzyme: Taz1p (N1NWI7)

Pathway: Cardiolipin Biosynthesis CL(10:0/12:0/14:1(9Z)/24:1(11Z)) (PW003771)